# Metabolic pathways - Hydrogenophaga sp. BPS33 (part 9 of 10)
KEGG pathway hyn01100
Organism: Hydrogenophaga sp. BPS33 (Prokaryotes > Bacteria > Betaproteobacteria > Hydrogenophaga)
The steps and any description are KEGG's general ones. This genome's genes are matched to them by orthology.

## Further reactions
- Cardiolipin <=> Phosphatidylglycerol. Phosphatidylglycerol + Phosphatidylethanolamine <=> Cardiolipin + Ethanolamine (R11062, EC 2.7.8.-). Catalysed by cardiolipin synthase C: F9K07_15520, F9K07_27500.
- D-Glucose 6-phosphate <=> D-Glucose. ATP + D-Glucose <=> ADP + D-Glucose 6-phosphate (R00299, EC 2.7.1.2). Catalysed by glucokinase: glk.
- D-Glucose 6-phosphate <=> D-Fructose 6-phosphate (R00771, EC 5.3.1.9). Catalysed by glucose-6-phosphate isomerase: F9K07_20240.
- Glutathione <=> Cys-Gly. Glutathione + H2O <=> Cys-Gly + L-Glutamate (R00494, EC 3.4.19.13). Catalysed by gamma-glutamyltranspeptidase / glutathione hydrolase: F9K07_12010, F9K07_12275.
- Cys-Gly <=> Glycine + L-Cysteine. Cys-Gly + H2O <=> L-Cysteine + Glycine (R00899, EC 3.4.11.1, 3.4.11.2). Catalysed by leucyl aminopeptidase: F9K07_15945; aminopeptidase N: pepN (F9K07_22545).
- Glutathione <=> (5-L-Glutamyl)-L-amino acid. Glutathione + L-Amino acid <=> Cys-Gly + (5-L-Glutamyl)-L-amino acid (R01262, EC 2.3.2.2). Catalysed by gamma-glutamyltranspeptidase / glutathione hydrolase: F9K07_12010, F9K07_12275.
- Glutathione <=> R-S-Glutathione. RX + Glutathione <=> Halide + R-S-Glutathione (R03522, EC 2.5.1.18). Catalysed by glutathione S-transferase: gstA (F9K07_01050), F9K07_01240, F9K07_02315, F9K07_04710, F9K07_11810, F9K07_19595, F9K07_19880, F9K07_23860, F9K07_26675, F9K07_27035, F9K07_27230, F9K07_28980.
- R-S-Glutathione <=> R-S-Cysteinylglycine. R-S-Glutathione + H2O <=> R-S-Cysteinylglycine + L-Glutamate (R03916, EC 2.3.2.2). Catalysed by gamma-glutamyltranspeptidase / glutathione hydrolase: F9K07_12010, F9K07_12275.
- R-S-Cysteinylglycine <=> S-Substituted L-cysteine. R-S-Cysteinylglycine + H2O <=> S-Substituted L-cysteine + Glycine (R04951, EC 3.4.11.1, 3.4.11.2). Catalysed by leucyl aminopeptidase: F9K07_15945; aminopeptidase N: pepN.
- Glutathione disulfide <=> Glutathione. 2 Glutathione + NADP+ <=> Glutathione disulfide + NADPH + H+ (R00115, EC 1.8.1.7). Catalysed by glutathione reductase (NADPH): gorA (F9K07_05275).
- Glutathione <=> 5-Oxoproline + Cys-Gly. Glutathione <=> Cys-Gly + 5-Oxoproline (R11861, EC 4.3.2.7). Catalysed by glutathione-specific gamma-glutamylcyclotransferase: F9K07_10185.
- Glutathione disulfide <=> Glutathione. Hydrogen peroxide + 2 Glutathione <=> Glutathione disulfide + 2 H2O (R00274, EC 1.11.1.9). Catalysed by glutathione peroxidase: F9K07_01620, F9K07_28860.
- Glutathione disulfide <=> Glutathione. 2 Glutathione + ROOH <=> Glutathione disulfide + H2O + ROH (R12578, EC 1.11.1.27). Catalysed by glutaredoxin/glutathione-dependent peroxiredoxin: F9K07_02435.
- L-Fuculose 1-phosphate <=> Glycerone phosphate. L-Fuculose 1-phosphate <=> Glycerone phosphate + (S)-Lactaldehyde (R02262, EC 4.1.2.17). Catalysed by L-fuculose-phosphate aldolase: F9K07_19335.
- Nitroalkane <=> Nitrite. Ethylnitronate + Oxygen + Reduced FMN <=> Acetaldehyde + Nitrite + FMN + H2O (R00025, EC 1.13.12.16). Catalysed by nitronate monooxygenase: F9K07_02235, F9K07_03070, F9K07_03080, F9K07_04990, F9K07_20455, F9K07_22095.
- (R)-Malate <=> Pyruvate. (R)-Malate + NAD+ <=> Pyruvate + CO2 + NADH + H+ (R00215, EC 1.1.1.83). Catalysed by tartrate dehydrogenase/decarboxylase / D-malate dehydrogenase: F9K07_12410.
- 4-Carboxy-4-hydroxy-2-oxoadipate <=> Oxaloacetate. 4-Carboxy-4-hydroxy-2-oxoadipate <=> Oxaloacetate + Pyruvate (R00350, EC 4.1.3.17). Catalysed by 4-hydroxy-4-methyl-2-oxoglutarate aldolase: F9K07_00575, F9K07_03870, F9K07_11380, ligK, F9K07_24650.
- 4-Hydroxy-2-oxoglutarate <=> Glyoxylate. 4-Hydroxy-2-oxoglutarate <=> Pyruvate + Glyoxylate (R00470, EC 4.1.3.42). Catalysed by 2-dehydro-3-deoxyphosphogluconate aldolase / (4S)-4-hydroxy-2-oxoglutarate aldolase: eda.
- L-Asparagine <=> L-Aspartate. L-Asparagine + H2O <=> L-Aspartate + Ammonia (R00485, EC 3.5.1.1). Catalysed by L-asparaginase: F9K07_14150.
- L-Asparagine <=> L-Aspartate. ATP + L-Aspartate + L-Glutamine + H2O <=> AMP + Diphosphate + L-Asparagine + L-Glutamate (R00578, EC 6.3.5.4). Catalysed by asparagine synthase (glutamine-hydrolysing): asnB (F9K07_08650), F9K07_13880.
- ITP <=> IMP. ITP + H2O <=> IMP + Diphosphate (R00720, EC 3.6.1.66). Catalysed by XTP/dITP diphosphohydrolase: rdgB.
- ITP <=> IDP. ATP + IDP <=> ADP + ITP (R00722, EC 2.7.4.6). Catalysed by nucleoside-diphosphate kinase: F9K07_13330.
- Ethanol <=> Acetaldehyde. Ethanol + NAD+ <=> Acetaldehyde + NADH + H+ (R00754, EC 1.1.1.1). Catalysed by S-(hydroxymethyl)glutathione dehydrogenase / alcohol dehydrogenase: F9K07_24825; alcohol dehydrogenase, propanol-preferring: adhP; alcohol / (R,R)-butanediol / aldehyde dehydrogenase: F9K07_06530.
- ADP-ribose <=> D-Ribose 5-phosphate. ADP-ribose + H2O <=> AMP + D-Ribose 5-phosphate (R01054, EC 3.6.1.13, 3.6.1.-). Catalysed by ADP-ribose diphosphatase: F9K07_11360.
- Butanal <=> Butanoyl-CoA. Butanal + CoA + NAD+ <=> Butanoyl-CoA + NADH + H+ (R01172, EC 1.2.1.10, 1.2.1.87). Catalysed by acetaldehyde/propanal dehydrogenase: F9K07_02770, F9K07_11455.
- O-Acetyl-L-homoserine <=> L-Homocysteine. O-Acetyl-L-homoserine + Hydrogen sulfide <=> L-Homocysteine + Acetate (R01287, EC 2.5.1.49). Catalysed by O-acetylhomoserine (thiol)-lyase: F9K07_18510, F9K07_19620.
- Acyl-[acyl-carrier protein] <=> trans-2,3-Dehydroacyl-[acyl-carrier protein]. Acyl-[acyl-carrier protein] + NADP+ <=> trans-2,3-Dehydroacyl-[acyl-carrier protein] + NADPH + H+ (R01404, EC 1.3.1.10). Catalysed by enoyl-[acyl-carrier protein] reductase I: fabI.
- 5-Methylcytosine <=> Thymine. 5-Methylcytosine + H2O <=> Thymine + Ammonia (R01411, EC 3.5.4.1). Catalysed by cytosine/creatinine deaminase: F9K07_12700, F9K07_16940.
- Cob(I)alamin <=> Cobamide coenzyme. ATP + Cob(I)alamin <=> Triphosphate + Cobamide coenzyme (R01492, EC 2.5.1.17). Catalysed by cob(I)alamin adenosyltransferase: F9K07_01200; cob(I)alamin adenosyltransferase: cobO.
- Deoxycytidine <=> dCMP. dCMP + H2O <=> Deoxycytidine + Orthophosphate (R01664, EC 3.1.3.5). Catalysed by 5'-nucleotidase: F9K07_25705; 5'/3'-nucleotidase: F9K07_05055, surE.
- Pyridoxal <=> Pyridoxamine. Pyridoxamine + H2O + Oxygen <=> Pyridoxal + Ammonia + Hydrogen peroxide (R01710, EC 1.4.3.5). Catalysed by pyridoxamine 5'-phosphate oxidase: pdxH.
- Pyridoxal <=> Pyridoxine. Pyridoxine + Oxygen <=> Pyridoxal + Hydrogen peroxide (R01711, EC 1.4.3.5). Catalysed by pyridoxamine 5'-phosphate oxidase: pdxH.
- (R)-S-Lactoylglutathione <=> (R)-Lactate. (R)-S-Lactoylglutathione + H2O <=> Glutathione + (R)-Lactate (R01736, EC 3.1.2.6). Catalysed by hydroxyacylglutathione hydrolase: F9K07_01990, gloB (F9K07_16260).
- 2-Keto-D-gluconic acid <=> D-Gluconic acid. D-Gluconic acid + NADP+ <=> 2-Keto-D-gluconic acid + NADPH + H+ (R01739, EC 1.1.1.215). Catalysed by glyoxylate/hydroxypyruvate/2-ketogluconate reductase: F9K07_12330, F9K07_16955.
- O-Acetyl-L-homoserine <=> L-Homoserine. Acetyl-CoA + L-Homoserine <=> CoA + O-Acetyl-L-homoserine (R01776, EC 2.3.1.31). Catalysed by homoserine O-acetyltransferase/O-succinyltransferase: F9K07_10735, F9K07_29240.
- Quinate <=> 3-Dehydroquinate. Quinate + PQQ <=> PQQH2 + 3-Dehydroquinate (R01873, EC 1.1.5.8). Catalysed by quinate dehydrogenase (quinone): F9K07_14735.
- O-Acetyl-L-homoserine <=> L-Homocysteine. O-Acetyl-L-homoserine + Thiosulfate + Thioredoxin + H+ <=> L-Homocysteine + Sulfite + Thioredoxin disulfide + Acetate (R02026). Catalysed by O-acetylhomoserine (thiol)-lyase: F9K07_18510, F9K07_19620.
- Imidazole-4-acetaldehyde <=> Imidazole-4-acetate. Imidazole-4-acetaldehyde + NAD+ + H2O <=> Imidazole-4-acetate + NADH + H+ (R04065, EC 1.2.1.3). Catalysed by aldehyde dehydrogenase (NAD+): F9K07_06860, F9K07_21395.
- Arachidonate <=> Phosphatidylcholine. Phosphatidylcholine + H2O <=> 1-Acyl-sn-glycero-3-phosphocholine + Arachidonate (R01317, EC 3.1.1.4). Catalysed by phospholipase A1/A2: F9K07_27765.
- Nicotinamide-beta-riboside <=> Nicotinamide D-ribonucleotide. Nicotinamide D-ribonucleotide + H2O <=> Nicotinamide-beta-riboside + Orthophosphate (R02323, EC 3.1.3.5). Catalysed by 5'-nucleotidase: F9K07_25705; 5'/3'-nucleotidase: F9K07_05055, surE.
- Nicotinamide D-ribonucleotide <=> NAD+. ATP + Nicotinamide D-ribonucleotide <=> Diphosphate + NAD+ (R00137, EC 2.7.7.18). Catalysed by nicotinate-nucleotide adenylyltransferase: nadD.
- Nicotinamide D-ribonucleotide <=> Nicotinate D-ribonucleotide. Nicotinamide D-ribonucleotide + H2O <=> Nicotinate D-ribonucleotide + Ammonia (R02322, EC 3.5.1.42). Catalysed by nicotinamide-nucleotide amidase: F9K07_27025.
- L-Rhamnonate <=> 2-Dehydro-3-deoxy-L-rhamnonate. L-Rhamnonate <=> 2-Dehydro-3-deoxy-L-rhamnonate + H2O (R03774, EC 4.2.1.90). Catalysed by L-rhamnonate dehydratase: F9K07_07135, F9K07_27355.
- Deoxyuridine <=> dUMP. dUMP + H2O <=> Deoxyuridine + Orthophosphate (R02102, EC 3.1.3.5). Catalysed by 5'-nucleotidase: F9K07_25705; 5'/3'-nucleotidase: F9K07_05055, surE.
- (R)-Lactaldehyde <=> Methylglyoxal. (R)-Lactaldehyde + NAD+ <=> Methylglyoxal + NADH + H+ (R02527, EC 1.1.1.79). Catalysed by glyoxylate/hydroxypyruvate reductase: F9K07_04000.
- (R)-S-Lactoylglutathione <=> Methylglyoxal. (R)-S-Lactoylglutathione <=> Glutathione + Methylglyoxal (R02530, EC 4.4.1.5). Catalysed by lactoylglutathione lyase: gloA (F9K07_10195), F9K07_13810.
- beta-D-Fructose 6-phosphate <=> alpha-D-Glucose 6-phosphate. alpha-D-Glucose 6-phosphate <=> beta-D-Fructose 6-phosphate (R02740, EC 5.3.1.9). Catalysed by glucose-6-phosphate isomerase: F9K07_20240.
- 3-Oxoacyl-[acyl-carrier protein] <=> (3R)-3-Hydroxyacyl-[acyl-carrier protein]. (3R)-3-Hydroxyacyl-[acyl-carrier protein] + NADP+ <=> 3-Oxoacyl-[acyl-carrier protein] + NADPH + H+ (R02767, EC 1.1.1.100). Catalysed by 3-oxoacyl-[acyl-carrier protein] reductase: F9K07_00300, fabG, F9K07_05025, F9K07_05915, F9K07_06020, F9K07_06025, F9K07_06735, F9K07_07095, F9K07_07140, F9K07_07755, F9K07_07805, F9K07_08795, F9K07_11705, F9K07_22600, F9K07_22845, F9K07_24690.
- (3R)-3-Hydroxyacyl-[acyl-carrier protein] <=> trans-2,3-Dehydroacyl-[acyl-carrier protein]. (3R)-3-Hydroxyacyl-[acyl-carrier protein] <=> trans-2,3-Dehydroacyl-[acyl-carrier protein] + H2O (R10208, EC 4.2.1.59). Catalysed by 3-hydroxyacyl-[acyl-carrier-protein] dehydratase: fabZ.
- UDP-N-acetylmuramoyl-L-alanine <=> UDP-N-acetylmuramoyl-L-alanyl-D-glutamate. ATP + UDP-N-acetylmuramoyl-L-alanine + D-Glutamate <=> ADP + Orthophosphate + UDP-N-acetylmuramoyl-L-alanyl-D-glutamate (R02783, EC 6.3.2.9). Catalysed by UDP-N-acetylmuramoylalanine--D-glutamate ligase: murD (F9K07_24515).
- UDP-N-acetylmuramoyl-L-alanyl-gamma-D-glutamyl-L-lysine <=> UDPMurNAc(oyl-L-Ala-D-gamma-Glu-L-Lys-D-Ala-D-Ala). ATP + UDP-N-acetylmuramoyl-L-alanyl-gamma-D-glutamyl-L-lysine + D-Alanyl-D-alanine <=> ADP + Orthophosphate + UDPMurNAc(oyl-L-Ala-D-gamma-Glu-L-Lys-D-Ala-D-Ala) (R04573, EC 6.3.2.10). Catalysed by UDP-N-acetylmuramoyl-tripeptide--D-alanyl-D-alanine ligase: murF.
- UDPMurNAc(oyl-L-Ala-D-gamma-Glu-L-Lys-D-Ala-D-Ala) <=> MurAc(oyl-L-Ala-D-gamma-Glu-L-Lys-D-Ala-D-Ala)-diphospho-undecaprenol. UDPMurNAc(oyl-L-Ala-D-gamma-Glu-L-Lys-D-Ala-D-Ala) + di-trans,poly-cis-Undecaprenyl phosphate <=> UMP + MurAc(oyl-L-Ala-D-gamma-Glu-L-Lys-D-Ala-D-Ala)-diphospho-undecaprenol (R05629, EC 2.7.8.13). Catalysed by phospho-N-acetylmuramoyl-pentapeptide-transferase: F9K07_24520.
- MurAc(oyl-L-Ala-D-gamma-Glu-L-Lys-D-Ala-D-Ala)-diphospho-undecaprenol <=> Undecaprenyl-diphospho-N-acetylmuramoyl-(N-acetylglucosamine)-L-alanyl-gamma-D-glutamyl-L-lysyl-D-alanyl-D-alanine. MurAc(oyl-L-Ala-D-gamma-Glu-L-Lys-D-Ala-D-Ala)-diphospho-undecaprenol + UDP-N-acetyl-alpha-D-glucosamine <=> Undecaprenyl-diphospho-N-acetylmuramoyl-(N-acetylglucosamine)-L-alanyl-gamma-D-glutamyl-L-lysyl-D-alanyl-D-alanine + UDP (R05662, EC 2.4.1.227). Catalysed by UDP-N-acetylglucosamine--N-acetylmuramyl-(pentapeptide) pyrophosphoryl-undecaprenol N-acetylglucosamine transferase: murG.
- XTP <=> Xanthosine 5'-phosphate. XTP + H2O <=> Xanthosine 5'-phosphate + Diphosphate (R02720, EC 3.6.1.66). Catalysed by XTP/dITP diphosphohydrolase: rdgB.
- Pantetheine <=> Pantetheine 4'-phosphate. ATP + Pantetheine <=> ADP + Pantetheine 4'-phosphate (R02971, EC 2.7.1.33). Catalysed by type III pantothenate kinase: F9K07_05375.
- UDP-N-acetylmuramoyl-L-alanine <=> UDP-N-acetylmuramate. ATP + UDP-N-acetylmuramate + L-Alanine <=> ADP + Orthophosphate + UDP-N-acetylmuramoyl-L-alanine (R03193, EC 6.3.2.8). Catalysed by UDP-N-acetylmuramate--alanine ligase: F9K07_24500.
- 4-Trimethylammoniobutanal <=> 4-Trimethylammoniobutanoate. 4-Trimethylammoniobutanal + NAD+ + H2O <=> 4-Trimethylammoniobutanoate + NADH + H+ (R03283, EC 1.2.1.3). Catalysed by aldehyde dehydrogenase (NAD+): F9K07_06860, F9K07_21395.
- 2-Carboxy-2,5-dihydro-5-oxofuran-2-acetate <=> 3-Carboxy-cis,cis-muconate (R03307, EC 5.5.1.2). Catalysed by 3-carboxy-cis,cis-muconate cycloisomerase: F9K07_27745.
- 3-Carboxy-cis,cis-muconate <=> 3,4-Dihydroxybenzoate. 3,4-Dihydroxybenzoate + Oxygen <=> 3-Carboxy-cis,cis-muconate (R01631, EC 1.13.11.3). Catalysed by protocatechuate 3,4-dioxygenase, beta subunit: F9K07_27490.
- 3-(2,3-Dihydroxyphenyl)propanoate <=> 2-Hydroxy-6-oxonona-2,4-diene-1,9-dioate. 3-(2,3-Dihydroxyphenyl)propanoate + Oxygen <=> 2-Hydroxy-6-oxonona-2,4-diene-1,9-dioate (R04376, EC 1.13.11.16). Catalysed by 2,3-dihydroxyphenylpropionate 1,2-dioxygenase: F9K07_11465.
- 2-Carboxy-2,5-dihydro-5-oxofuran-2-acetate <=> 2-Oxo-2,3-dihydrofuran-5-acetate. 2-Carboxy-2,5-dihydro-5-oxofuran-2-acetate <=> 2-Oxo-2,3-dihydrofuran-5-acetate + CO2 (R03470, EC 4.1.1.44). Catalysed by 4-carboxymuconolactone decarboxylase: F9K07_05180, F9K07_09895, F9K07_12660, F9K07_24420.
- 3'-AMP <=> Adenosine. 3'-AMP + H2O <=> Adenosine + Orthophosphate (R01562, EC 3.1.3.6). Catalysed by 5'/3'-nucleotidase: F9K07_05055, surE.
- 3'-UMP <=> Uridine. 3'-UMP + H2O <=> Uridine + Orthophosphate (R01877, EC 3.1.3.6). Catalysed by 5'/3'-nucleotidase: F9K07_05055, surE.
- Cyanate <=> Carbamate. Cyanate + H+ + HCO3- <=> CO2 + Carbamate (R03546, EC 4.2.1.104). Catalysed by cyanate lyase: cynS (F9K07_01425).
- Carbamate <=> Carbamoyl phosphate. ATP + Carbamate <=> ADP + Carbamoyl phosphate (R01395, EC 2.7.2.2, 6.3.5.5). Catalysed by carbamate kinase: arcC; carbamoyl-phosphate synthase large subunit: F9K07_02150, carB; carbamoyl-phosphate synthase small subunit: carA.
- Hydrogen selenide <=> Selenophosphoric acid. ATP + Hydrogen selenide + H2O <=> AMP + Selenophosphoric acid + Orthophosphate (R03595, EC 2.7.9.3). Catalysed by selenide, water dikinase: selD (F9K07_09050).
- Linoleate <=> Phosphatidylcholine. Phosphatidylcholine + H2O <=> 1-Acyl-sn-glycero-3-phosphocholine + Linoleate (R07064, EC 3.1.1.4). Catalysed by phospholipase A1/A2: F9K07_27765.
- Glutaminyl-tRNA <=> L-Glutamine. ATP + L-Glutamine + tRNA(Gln) <=> AMP + Diphosphate + Glutaminyl-tRNA (R03652, EC 6.1.1.18). Catalysed by glutaminyl-tRNA synthetase: F9K07_10915.
- Phylloquinone <=> Phylloquinol. Phylloquinone + NADH + H+ <=> Phylloquinol + NAD+ (R03816, EC 1.6.5.2). Catalysed by NAD(P)H dehydrogenase (quinone): F9K07_12060.
- Glutaminyl-tRNA <=> L-Glutamyl-tRNA(Gln). Glutaminyl-tRNA + L-Glutamate + Orthophosphate + ADP <=> L-Glutamyl-tRNA(Gln) + L-Glutamine + ATP + H2O (R03905, EC 6.3.5.7). Catalysed by aspartyl-tRNA(Asn)/glutamyl-tRNA(Gln) amidotransferase subunit A: F9K07_00390, F9K07_00405, gatA (F9K07_01930), F9K07_02980; aspartyl-tRNA(Asn)/glutamyl-tRNA(Gln) amidotransferase subunit B: gatB (F9K07_01940); aspartyl-tRNA(Asn)/glutamyl-tRNA(Gln) amidotransferase subunit C: gatC (F9K07_01925).
- 3'-CMP <=> Cytidine. 3'-CMP + H2O <=> Cytidine + Orthophosphate (R02370, EC 3.1.3.6). Catalysed by 5'/3'-nucleotidase: F9K07_05055, surE.
- Chloranil <=> Tetrachlorohydroquinone. Tetrachlorohydroquinone + NAD+ <=> Chloranil + NADH + H+ (R11585, EC 1.1.1.404). Catalysed by tetrachlorobenzoquinone reductase: F9K07_00825, F9K07_07505, F9K07_11515, F9K07_11635, F9K07_30140, F9K07_30190, F9K07_30240, F9K07_30385, F9K07_30435.
- 2-Hydroxyglutarate <=> 2-Hydroxyglutaryl-CoA. Acetyl-CoA + 2-Hydroxyglutarate <=> Acetate + 2-Hydroxyglutaryl-CoA (R04000, EC 2.8.3.12). Catalysed by glutaconate CoA-transferase, subunit A: F9K07_26145; glutaconate CoA-transferase, subunit B: F9K07_26140.
- 3-Hydroxyisovaleryl-CoA <=> 3-Methylcrotonyl-CoA. 3-Hydroxyisovaleryl-CoA <=> 3-Methylcrotonyl-CoA + H2O (R04137, EC 4.2.1.17). Catalysed by enoyl-CoA hydratase: F9K07_05585, F9K07_24065; 3-hydroxyacyl-CoA dehydrogenase / enoyl-CoA hydratase / 3-hydroxybutyryl-CoA epimerase: F9K07_03155, F9K07_13550.
- (2S,3S)-3-Hydroxy-2-methylbutanoyl-CoA <=> 2-Methylacetoacetyl-CoA. (2S,3S)-3-Hydroxy-2-methylbutanoyl-CoA + NAD+ <=> 2-Methylacetoacetyl-CoA + NADH + H+ (R04203, EC 1.1.1.35). Catalysed by 3-hydroxyacyl-CoA dehydrogenase / enoyl-CoA hydratase / 3-hydroxybutyryl-CoA epimerase: F9K07_03155, F9K07_13550.
- (2S,3S)-3-Hydroxy-2-methylbutanoyl-CoA <=> 2-Methylbut-2-enoyl-CoA. (2S,3S)-3-Hydroxy-2-methylbutanoyl-CoA <=> 2-Methylbut-2-enoyl-CoA + H2O (R04204, EC 4.2.1.17). Catalysed by enoyl-CoA hydratase: F9K07_05585, F9K07_24065; 3-hydroxyacyl-CoA dehydrogenase / enoyl-CoA hydratase / 3-hydroxybutyryl-CoA epimerase: F9K07_03155, F9K07_13550.
- 2-Methylbut-2-enoyl-CoA <=> (S)-2-Methylbutanoyl-CoA. (S)-2-Methylbutanoyl-CoA + Acceptor <=> 2-Methylbut-2-enoyl-CoA + Reduced acceptor (R03172, EC 1.3.8.1, 1.3.8.7). Catalysed by butyryl-CoA dehydrogenase: F9K07_03930; acyl-CoA dehydrogenase: F9K07_00330, F9K07_02665, F9K07_02845, F9K07_02965, F9K07_03700, F9K07_03980, F9K07_06665, F9K07_07785, F9K07_11950, F9K07_14085, F9K07_22330, F9K07_22795, F9K07_24620, F9K07_30310.
- 2-Hydroxy-2-hydropyrone-4,6-dicarboxylate <=> 2-Pyrone-4,6-dicarboxylate. 2-Hydroxy-2-hydropyrone-4,6-dicarboxylate + NAD+ <=> 2-Pyrone-4,6-dicarboxylate + NADH + H+ (R04278, EC 1.1.1.312). Catalysed by 2-hydroxy-4-carboxymuconate semialdehyde hemiacetal dehydrogenase: F9K07_12210.
- 2-Pyrone-4,6-dicarboxylate <=> (1E)-4-Oxobut-1-ene-1,2,4-tricarboxylate. 2-Pyrone-4,6-dicarboxylate + H2O <=> (1E)-4-Oxobut-1-ene-1,2,4-tricarboxylate (R04277, EC 3.1.1.57). Catalysed by 2-pyrone-4,6-dicarboxylate lactonase: F9K07_00745, F9K07_05175, F9K07_12195, F9K07_24190.
- 2-Hydroxy-2-hydropyrone-4,6-dicarboxylate <=> 2-Pyrone-4,6-dicarboxylate. 2-Hydroxy-2-hydropyrone-4,6-dicarboxylate + NADP+ <=> 2-Pyrone-4,6-dicarboxylate + NADPH + H+ (R04279, EC 1.1.1.312). Catalysed by 2-hydroxy-4-carboxymuconate semialdehyde hemiacetal dehydrogenase: F9K07_12210.
- 4-Carboxy-4-hydroxy-2-oxoadipate <=> (1E)-4-Oxobut-1-ene-1,2,4-tricarboxylate. 4-Carboxy-4-hydroxy-2-oxoadipate <=> (1E)-4-Oxobut-1-ene-1,2,4-tricarboxylate + H2O (R04478, EC 4.2.1.83). Catalysed by 4-oxalmesaconate hydratase: F9K07_12185, F9K07_22855, F9K07_27965.
- 3-(3-Hydroxyphenyl)propanoic acid <=> 3-(2,3-Dihydroxyphenyl)propanoate. 3-(3-Hydroxyphenyl)propanoic acid + Oxygen + NADH + H+ <=> 3-(2,3-Dihydroxyphenyl)propanoate + H2O + NAD+ (R06786, EC 1.14.13.127). Catalysed by 3-(3-hydroxy-phenyl)propionate hydroxylase: F9K07_05545, F9K07_11470, F9K07_23495.
- Phenylpropanoate <=> cis-3-(Carboxy-ethyl)-3,5-cyclo-hexadiene-1,2-diol. Phenylpropanoate + Oxygen + NADH + H+ <=> cis-3-(Carboxy-ethyl)-3,5-cyclo-hexadiene-1,2-diol + NAD+ (R06782, EC 1.14.12.19). Catalysed by 3-phenylpropionate/trans-cinnamate dioxygenase ferredoxin reductase component: F9K07_04235.
- 5-Hydroxyindoleacetaldehyde <=> 5-Hydroxyindoleacetate. 5-Hydroxyindoleacetaldehyde + NAD+ + H2O <=> 5-Hydroxyindoleacetate + H+ + NADH (R04903, EC 1.2.1.3). Catalysed by aldehyde dehydrogenase (NAD+): F9K07_06860, F9K07_21395.
- L-Selenocystathionine <=> Selenohomocysteine. L-Selenocystathionine + H2O <=> Selenohomocysteine + Ammonia + Pyruvate (R04941, EC 4.4.1.13). Catalysed by cysteine-S-conjugate beta-lyase: metC, F9K07_13455.
- Selenohomocysteine <=> L-Selenomethionine. Selenohomocysteine + 5-Methyltetrahydropteroyltri-L-glutamate <=> L-Selenomethionine + Tetrahydropteroyltri-L-glutamate (R09365, EC 2.1.1.13). Catalysed by 5-methyltetrahydrofolate--homocysteine methyltransferase: F9K07_01390, metH.
- L-Selenomethionine <=> Selenomethionyl-tRNA(Met). ATP + L-Selenomethionine + tRNA(Met) <=> AMP + Diphosphate + Selenomethionyl-tRNA(Met) (R04773, EC 6.1.1.10). Catalysed by methionyl-tRNA synthetase: metG (F9K07_24805).
- Guanosine 3'-phosphate <=> Guanosine. Guanosine 3'-phosphate + H2O <=> Guanosine + Orthophosphate (R02148, EC 3.1.3.6). Catalysed by 5'/3'-nucleotidase: F9K07_05055, surE.
- trans-3-Chloroacrylic acid <=> trans-3-Chloroallyl aldehyde. trans-3-Chloroallyl aldehyde + H2O <=> trans-3-Chloroacrylic acid + 2 H+ (R05237, EC 1.2.1.3). Catalysed by aldehyde dehydrogenase (NAD+): F9K07_06860, F9K07_21395.
- trans-3-Chloroallyl aldehyde <=> trans-3-Chloro-2-propene-1-ol. trans-3-Chloro-2-propene-1-ol + NAD+ <=> trans-3-Chloroallyl aldehyde + NADH + H+ (R05233, EC 1.1.1.1). Catalysed by S-(hydroxymethyl)glutathione dehydrogenase / alcohol dehydrogenase: F9K07_24825; alcohol dehydrogenase, propanol-preferring: adhP.
- trans-3-Chloro-2-propene-1-ol <=> trans-1,3-Dichloropropene. trans-1,3-Dichloropropene + H2O <=> trans-3-Chloro-2-propene-1-ol + Hydrochloric acid (R05367, EC 3.8.1.5). Catalysed by haloalkane dehalogenase: tadA (F9K07_15285).
- cis-3-Chloroacrylic acid <=> cis-3-Chloroallyl aldehyde. cis-3-Chloroallyl aldehyde + H2O <=> cis-3-Chloroacrylic acid + 2 H+ (R05238, EC 1.2.1.3). Catalysed by aldehyde dehydrogenase (NAD+): F9K07_06860, F9K07_21395.
- cis-3-Chloroallyl aldehyde <=> cis-3-Chloro-2-propene-1-ol. cis-3-Chloro-2-propene-1-ol + NAD+ <=> cis-3-Chloroallyl aldehyde + NADH + H+ (R05234, EC 1.1.1.1). Catalysed by S-(hydroxymethyl)glutathione dehydrogenase / alcohol dehydrogenase: F9K07_24825; alcohol dehydrogenase, propanol-preferring: adhP.
- cis-3-Chloro-2-propene-1-ol <=> cis-1,3-Dichloropropene. cis-1,3-Dichloropropene + H2O <=> cis-3-Chloro-2-propene-1-ol + Hydrochloric acid (R05368, EC 3.8.1.5). Catalysed by haloalkane dehalogenase: tadA.
- Chloroacetic acid <=> Chloroacetaldehyde. Chloroacetaldehyde + NAD+ + H2O <=> Chloroacetic acid + NADH + H+ (R05286, EC 1.2.1.3). Catalysed by aldehyde dehydrogenase (NAD+): F9K07_06860, F9K07_21395.
- 2-Chloroethanol <=> 1,2-Dichloroethane. 1,2-Dichloroethane + H2O <=> 2-Chloroethanol + Hydrochloric acid (R05284, EC 3.8.1.5). Catalysed by haloalkane dehalogenase: tadA.
- Chloroacetic acid <=> Glycolate. Chloroacetic acid + H2O <=> Glycolate + Hydrochloric acid (R05287, EC 3.8.1.3). Catalysed by haloacetate dehalogenase: F9K07_12405.
- 2-Chloromaleylacetate <=> 2-Maleylacetate. 2-Chloromaleylacetate + NADH <=> 2-Maleylacetate + NAD+ + Cl- (R05355, EC 1.3.1.32). Catalysed by maleylacetate reductase: F9K07_13400, F9K07_31115.
- cis-2-Chloro-4-carboxymethylenebut-2-en-1,4-olide <=> 2-Chloromaleylacetate. cis-2-Chloro-4-carboxymethylenebut-2-en-1,4-olide + H2O <=> 2-Chloromaleylacetate (R05511, EC 3.1.1.45). Catalysed by carboxymethylenebutenolidase: F9K07_10335.
- 4-Chlorocatechol <=> 5-Chloro-2-hydroxymuconic semialdehyde. 4-Chlorocatechol + Oxygen <=> 5-Chloro-2-hydroxymuconic semialdehyde (R05406, EC 1.13.11.2). Catalysed by catechol 2,3-dioxygenase: F9K07_02730.
- D-Galactarate <=> 5-Dehydro-4-deoxy-D-glucarate. D-Galactarate <=> 5-Dehydro-4-deoxy-D-glucarate + H2O (R05608, EC 4.2.1.42). Catalysed by galactarate dehydratase: garD (F9K07_26485).
- L-Allothreonine <=> Glycine. L-Allothreonine <=> Glycine + Acetaldehyde (R06171, EC 4.1.2.48). Catalysed by threonine aldolase: F9K07_17840, ltaE.
- (R,R)-Tartaric acid <=> 2-Hydroxy-3-oxosuccinate. (R,R)-Tartaric acid + NAD+ <=> 2-Hydroxy-3-oxosuccinate + NADH + H+ (R06180, EC 1.1.1.93). Catalysed by tartrate dehydrogenase/decarboxylase / D-malate dehydrogenase: F9K07_12410.
- 1-(1-Alkenyl)-sn-glycero-3-phosphoethanolamine <=> O-1-Alk-1-enyl-2-acyl-sn-glycero-3-phosphoethanolamine. O-1-Alk-1-enyl-2-acyl-sn-glycero-3-phosphoethanolamine + H2O <=> 1-(1-Alkenyl)-sn-glycero-3-phosphoethanolamine + Carboxylate (R07379, EC 3.1.1.4). Catalysed by phospholipase A1/A2: F9K07_27765.
- (R)-Lipoate <=> Lipoyl-AMP. ATP + (R)-Lipoate <=> Diphosphate + Lipoyl-AMP (R07770, EC 6.3.1.20). Catalysed by lipoate---protein ligase: F9K07_15660.
- 4-Fluorocatechol <=> 3-Fluoro-cis,cis-muconate. 4-Fluorocatechol + Oxygen <=> 3-Fluoro-cis,cis-muconate (R08115, EC 1.13.11.1). Catalysed by catechol 1,2-dioxygenase: F9K07_21985.
- 3-Fluoro-cis,cis-muconate <=> 4-Fluoromuconolactone (R08116, EC 5.5.1.1). Catalysed by muconate cycloisomerase: F9K07_10865, F9K07_19210, F9K07_31110.
- 4-Fluoromuconolactone <=> 2-Maleylacetate. 4-Fluoromuconolactone + H2O <=> 2-Maleylacetate + Hydrofluoric acid (R08121, EC 3.1.1.45). Catalysed by carboxymethylenebutenolidase: F9K07_10335.
- (S)-2-Aminobutanoate <=> 2-Oxobutanoate. (S)-2-Aminobutanoate + 2-Oxoglutarate <=> 2-Oxobutanoate + L-Glutamate (R10991, EC 2.6.1.42). Catalysed by branched-chain amino acid aminotransferase: F9K07_02215.
- (S)-2-Aminobutanoate <=> gamma-L-Glutamyl-L-2-aminobutyrate. ATP + L-Glutamate + (S)-2-Aminobutanoate <=> ADP + Orthophosphate + gamma-L-Glutamyl-L-2-aminobutyrate (R10993, EC 6.3.2.2). Catalysed by glutamate---cysteine ligase: gshA.
- gamma-L-Glutamyl-L-2-aminobutyrate <=> Ophthalmate. ATP + gamma-L-Glutamyl-L-2-aminobutyrate + Glycine <=> ADP + Orthophosphate + Ophthalmate (R10994, EC 6.3.2.3). Catalysed by glutathione synthase: gshB.
- (R)-Lipoate <=> Enzyme N6-(lipoyl)lysine. ATP + (R)-Lipoate + [Lipoyl-carrier protein]-L-lysine <=> Protein N6-(lipoyl)lysine + AMP + Diphosphate (R11143, EC 6.3.1.20). Catalysed by lipoate---protein ligase: F9K07_15660.
- H. pylori KDO2-lipid IVA <=> Stearoyl-KDO2-lipid IVA. Octadecanoyl-[acyl-carrier protein] + H. pylori KDO2-lipid IVA <=> Stearoyl-KDO2-lipid IVA + Acyl-carrier protein (R12193, EC 2.3.1.-). Catalysed by Kdo2-lipid IVA lauroyltransferase/acyltransferase: F9K07_25505, F9K07_25510.
- Acyl-[acyl-carrier protein] <=> Acyl phosphate. Acyl-[acyl-carrier protein] + Orthophosphate <=> Acyl phosphate + Acyl-carrier protein (R12240, EC 2.3.1.274). Catalysed by phosphate acyltransferase: plsX (F9K07_09495).
- (R)-Lipoate <=> Lipoylprotein. ATP + (R)-Lipoate + Glycine cleavage system H <=> Lipoylprotein + AMP + Diphosphate (R12433, EC 6.3.1.20). Catalysed by lipoate---protein ligase: F9K07_15660.
- Dihydrolipoate <=> Dihydrolipoyl-AMP. ATP + Dihydrolipoate <=> Dihydrolipoyl-AMP + Diphosphate (R12434). Catalysed by lipoate---protein ligase: F9K07_15660.
- Acyl-[acyl-carrier protein] + Malonyl-[acyl-carrier protein] <=> 3-Oxoacyl-[acyl-carrier protein] + CO2 + Acyl-carrier protein (R02768, EC 2.3.1.179, 2.3.1.41). Catalysed by 3-oxoacyl-[acyl-carrier-protein] synthase I: F9K07_27695; 3-oxoacyl-[acyl-carrier-protein] synthase II: fabF, F9K07_27645.
- 1,3,4,6-Tetrachloro-1,4-cyclohexadiene + H2O <=> 2,4,5-Trichloro-2,5-cyclohexadiene-1-ol + Hydrochloric acid (R05369, EC 3.8.1.5). Catalysed by haloalkane dehalogenase: tadA.
- 2,4,5-Trichloro-2,5-cyclohexadiene-1-ol + H2O <=> 2,5-Dichloro-2,5-cyclohexadiene-1,4-diol + Hydrochloric acid (R05370, EC 3.8.1.5). Catalysed by haloalkane dehalogenase: tadA.

## Other genes on the map
- ccoN (F9K07_16735): cytochrome-c oxidase, cbb3-type subunit I [K00404; EC 7.1.1.9]
- ccoO (F9K07_16730): cytochrome-c oxidase, cbb3-type subunit II [K00405]
- ccoP (F9K07_16720): cytochrome-c oxidase, cbb3-type subunit III [K00406]
- F9K07_16725: cbb3-type cytochrome c oxidase subunit 3 [K00407]
- petA (F9K07_25245): ubiquinol-cytochrome c reductase iron-sulfur subunit [K00411; EC 7.1.1.8]
- F9K07_25240: cytochrome bc complex cytochrome b subunit [K00412]
- F9K07_25235: cytochrome c1 [K00413]
- F9K07_08895: acyl-CoA desaturase [K00507; EC 1.14.19.1]
- atpB (F9K07_02530): F0F1 ATP synthase subunit A [K02108]
- F9K07_02540: F0F1 ATP synthase subunit B [K02109]
- atpE (F9K07_02535): F0F1 ATP synthase subunit C [K02110]
- atpE (F9K07_26535): F0F1 ATP synthase subunit C [K02110]
- F9K07_02550: F0F1 ATP synthase subunit alpha [K02111; EC 7.1.2.2, 7.2.2.1]
- atpD (F9K07_02560): F0F1 ATP synthase subunit beta [K02112; EC 7.1.2.2, 7.2.2.1]
- F9K07_02545: F0F1 ATP synthase subunit delta [K02113]
- F9K07_02565: F0F1 ATP synthase subunit epsilon [K02114]
- atpG (F9K07_02555): F0F1 ATP synthase subunit gamma [K02115]
- F9K07_23630: cytochrome c oxidase assembly protein [K02258]
- ctaD (F9K07_23635): cytochrome c oxidase subunit I [K02274; EC 7.1.1.9]
- coxB (F9K07_23640): cytochrome c oxidase subunit II [K02275; EC 7.1.1.9]
- F9K07_28695: c-type cytochrome [K02275; EC 7.1.1.9]
- F9K07_23620: cytochrome c oxidase subunit 3 [K02276; EC 7.1.1.9]
- cyoC (F9K07_11010): cytochrome o ubiquinol oxidase subunit III [K02299]
- cyoD (F9K07_11015): cytochrome o ubiquinol oxidase subunit IV [K02300]
- F9K07_26985: 2Fe-2S iron-sulfur cluster binding domain-containing protein [K02639]
- F9K07_24535: penicillin-binding protein 2 [K03587; EC 3.4.16.4]
- mtgA (F9K07_24450): monofunctional biosynthetic peptidoglycan transglycosylase [K03814; EC 2.4.99.28]
- F9K07_04905: aromatic ring-hydroxylating dioxygenase subunit alpha [K03862; EC 1.14.13.82]
- F9K07_00655: oxidoreductase [K03863]
- F9K07_06635: oxidoreductase [K03863]
- F9K07_07590: oxidoreductase [K03863]
- F9K07_11890: oxidoreductase [K03863]
- F9K07_22835: oxidoreductase [K03863]
- F9K07_17425: NAD(P)/FAD-dependent oxidoreductase [K03885; EC 1.6.5.9]
- F9K07_10880: PBP1A family penicillin-binding protein [K05366; EC 2.4.99.28, 3.4.16.4]
- F9K07_20385: PBP1A family penicillin-binding protein [K05366; EC 2.4.99.28, 3.4.16.4]
